A KEGG organism pathway
Organism: Mycobacterium intracellulare subsp. yongonense (Prokaryotes > Bacteria > Actinomycetota > Mycobacterium)
The steps and any description are KEGG's general ones. This genome's genes are matched to them by orthology.

[Reactions]
* Cyclohexanone => epsilon-Caprolactone. Cyclohexanone + Oxygen + NADPH + H+ <=> epsilon-Caprolactone + NADP+ + H2O (R02231, EC 1.14.13.22). Catalysed by cyclohexanone monooxygenase: OEM_49580, OEM_50550.
* Adipyl-CoA => 5-Carboxy-2-pentenoyl-CoA. Adipyl-CoA + FAD <=> 5-Carboxy-2-pentenoyl-CoA + FADH2 (R06943, EC 1.3.99.-). Catalysed by acyl-CoA dehydrogenase: OEM_14360.
* 5-Carboxy-2-pentenoyl-CoA => (3S)-3-Hydroxyadipyl-CoA. 5-Carboxy-2-pentenoyl-CoA + H2O <=> (3S)-3-Hydroxyadipyl-CoA (R06942, EC 4.2.1.17). Catalysed by enoyl-CoA hydratase: OEM_11110, OEM_15490, OEM_30780, OEM_37940; 3-hydroxyacyl-CoA dehydrogenase / enoyl-CoA hydratase / 3-hydroxybutyryl-CoA epimerase: OEM_08600.
* (3S)-3-Hydroxyadipyl-CoA => 3-Oxoadipyl-CoA. (3S)-3-Hydroxyadipyl-CoA + NAD+ <=> 3-Oxoadipyl-CoA + NADH + H+ (R06941, EC 1.1.1.35). Catalysed by 3-hydroxyacyl-CoA dehydrogenase / enoyl-CoA hydratase / 3-hydroxybutyryl-CoA epimerase: OEM_08600.
* Cyclohexane => Cyclohexanol. Cyclohexane + Oxygen + NADH + H+ <=> Cyclohexanol + NAD+ + H2O (R06945, EC 1.14.15.3). Catalysed by alkane 1-monooxygenase: OEM_41000.

[Compounds on the reference map, across all species]
Cyclohexanone; Cyclohexylamine; Cyclohexanol; 2-Hydroxycyclohexan-1-one; N-(6-Aminohexanoyl)-6-aminohexanoate; epsilon-Caprolactone; 3-Oxoadipyl-CoA; 6-Aminohexanoate; Cyclohexylsulfamate; 6-Hydroxyhexan-6-olide; trans-1,2-Cyclohexanediol; 1,8-Diazacyclotetradecane-2,9-dione; Adipate semialdehyde; 6-Hydroxyhexanoic acid; Adipate; Cyclohexane-1,2-dione; epsilon-Caprolactam; Cyclohexane; N-Cyclohexylformamide; Cyclohexyl isocyanide; cis-1,2-Cyclohexanediol; Adipyl-CoA; 5-Carboxy-2-pentenoyl-CoA; (3S)-3-Hydroxyadipyl-CoA; [N-(6-Aminohexanoyl)]n; 6-Aminohexanoate cyclic oligomer

The pathway described above: Caprolactam degradation - Mycobacterium intracellulare subsp. yongonense
KEGG pathway myo00930
Class: Metabolism > Xenobiotics biodegradation and metabolism

[Related pathways]
* Benzoate degradation
